fwgem Ectocarpus sp6 SP: stearate biosynthesis II (bacteria and plants)
Organism: Ectocarpus
5 reactions and 21 genes.

1. myristoyl-[acyl-carrier-protein] hydrolase (RXN-9548)
   a stearoyl-[acp] + H2O -> stearate + a soluble [acyl-carrier protein] + H+  (cytosol)
   Genes: (Ecto_sp6_S_contig78_16844_1) or (Ecto_sp6_S_contig19_5505_1) or (Ecto_sp6_S_contig43_12242_1)

2. fatty-acid--CoA ligase (octadecanoate) (RXN-16380)
   stearate + CoA + ATP -> stearoyl-CoA + AMP + diphosphate  (cytosol)
   Genes: (Ecto_sp6_S_contig46_12697_1) or (Ecto_sp6_S_contig5_13265_1) or (Ecto_sp6_S_contig35_10490_1) or (Ecto_sp6_S_contig49_12998_1) or (Ecto_sp6_S_contig19_5563_1) or (Ecto_sp6_S_contig22_6790_1) or (Ecto_sp6_S_contig27_8135_1) or (Ecto_sp6_S_contig7_16180_1) or (Ecto_sp6_S_contig5_13265_1 and Ecto_sp6_S_contig5_13268_1) or (Ecto_sp6_S_contig5_13269_1)

3. 3-oxo-stearoyl-[acyl-carrier protein] synthase (RXN-9632)
   a palmitoyl-[acp] + a malonyl-[acp] + H+ -> a 3-oxooctadecanoyl-[acp] + CO2 + a soluble [acyl-carrier protein]  (cytosol)
   Genes: Ecto_sp6_S_contig97_18697_1

4. 3-oxo-stearoyl-[acyl-carrier protein] reductase (RXN-9633)
   H+ + a 3-oxooctadecanoyl-[acp] + NADPH -> a (3R)-3-hydroxyoctadecanoyl-[acp] + NADP+  (cytosol)
   Genes: (Ecto_sp6_S_contig4_11548_1) or (Ecto_sp6_S_contig134_3219_1) or (Ecto_sp6_S_contig18_5224_1) or (Ecto_sp6_S_contig48_12848_1) or (Ecto_sp6_S_contig4_11235_1) or (Ecto_sp6_S_contig7_15992_1)

5. 3-hydroxystearoyl-[acyl-carrier protein] dehydratase (RXN-9634)
   a (3R)-3-hydroxyoctadecanoyl-[acp] -> a (2E)-octadec-2-enoyl-[acp] + H2O  (cytosol)
   Genes: Ecto_sp6_S_contig16_4422_1

Genes: Ecto_sp6_S_contig46_12697_1, Ecto_sp6_S_contig5_13265_1, Ecto_sp6_S_contig35_10490_1, Ecto_sp6_S_contig49_12998_1, Ecto_sp6_S_contig19_5563_1, Ecto_sp6_S_contig22_6790_1, Ecto_sp6_S_contig27_8135_1, Ecto_sp6_S_contig7_16180_1, Ecto_sp6_S_contig5_13268_1, Ecto_sp6_S_contig5_13269_1, Ecto_sp6_S_contig78_16844_1, Ecto_sp6_S_contig19_5505_1, Ecto_sp6_S_contig43_12242_1, Ecto_sp6_S_contig97_18697_1, Ecto_sp6_S_contig4_11548_1, Ecto_sp6_S_contig134_3219_1, Ecto_sp6_S_contig18_5224_1, Ecto_sp6_S_contig48_12848_1, Ecto_sp6_S_contig4_11235_1, Ecto_sp6_S_contig7_15992_1, Ecto_sp6_S_contig16_4422_1